Lysine metabolism in Saccharomyces cerevisiae S288C
Subsystem of The Consensus Genome-Scale Metabolic Model of Yeast (hongzhonglu/digital_cell_course), a genome-scale metabolic model of Saccharomyces cerevisiae S288C. It holds 8 reactions and 13 genes.

1. 2-aminoadipate transaminase, EC 2.6.1.39, 2.6.1.57, 2.6.1.7
   2-oxoadipic acid + L-glutamate <=> 2-oxoglutarate + L-2-aminoadipate  (cytoplasm)
   Genes: YER152C or ARO8 [YGL202W] or BNA3 [YJL060W]
   Evidence: PMID 10714900, 19342587

2. L-aminoadipate-semialdehyde dehydrogenase (NADPH), EC 1.2.1.31, 1.2.1.95, 2.7.8.7
   ATP + H+ + L-2-aminoadipate + NADPH => AMP + diphosphate + L-allysine + NADP(+)  (cytoplasm)
   Genes: LYS2 [YBR115C] and LYS5 [YGL154C]
   Evidence: PMID 3928261

3. saccharopine dehydrogenase (NADP, L-glutamate forming), EC 1.5.1.10
   H+ + L-allysine + L-glutamate + NADPH => H2O + L-saccharopine + NADP(+)  (cytoplasm)
   Genes: LYS9 [YNR050C]
   Evidence: PMID 3123231

4. saccharopine dehydrogenase (NAD, L-lysine forming), EC 1.5.1.7
   H2O + L-saccharopine + NAD => 2-oxoglutarate + H+ + L-lysine + NADH  (cytoplasm)
   Genes: LYS1 [YIR034C]
   Evidence: PMID 3928261

5. 2-methylcitrate dehydratase, EC 4.2.1.36
   homocitrate <=> but-1-ene-1,2,4-tricarboxylic acid + H2O  (mitochondrion)
   Genes: LYS4 [YDR234W]
   Evidence: PMID 5908136
   Note: MetaNetX ID curated (PR #220)

6. homoacontinate hydratase, EC 4.2.1.36
   but-1-ene-1,2,4-tricarboxylic acid + H2O <=> homoisocitrate  (mitochondrion)
   Genes: ACO2 [YJL200C] or LYS4 [YDR234W]
   Evidence: PMID 2507177

7. homoisocitrate dehydrogenase, EC 1.1.1.87
   homoisocitrate + NAD => 2-oxoadipic acid + CO2 + NADH  (mitochondrion)
   Genes: LYS12 [YIL094C]
   Evidence: PMID 10714900
   Note: model.S(606,430) curated (PR #222)

8. S-Adenosyl-L-methionine:histone-L-lysine N6-methyltransferase, EC 2.1.1.43
   S-adenosyl-L-methionine + L-lysine-[histone] <=> H+ + S-adenosyl-L-homocysteine + N6-methyl-L-lysine-[histone]  (nucleus)
   Genes: SET1 [YHR119W] or DOT1 [YDR440W] or SET2 [YJL168C]
   Note: added after new annotation (PR #142)